One subsystem of Gut microbiome atlas model msp_1863, a genome-scale metabolic model of [Escherichia coli] CIM:MAG 560 (metagenomic species pangenome msp_1863): 11 reactions.
The model file names no subsystems; reactions are grouped by the subsystem or pathway that their identifiers have in BiGG, VMH, KEGG or MetaCyc, so a group may be only a fragment of its pathway.

- 2-Oxoglutarate + L-2-Aminoadipate ⇌ L-Glutamate + 2-Oxoadipate in the cytosol. L-2-Aminoadipate:2-oxoglutarate aminotransferase (EC 2.6.1.39), no gene assigned.
- 2-Oxoglutarate + N-acetyl-LL-2,6-diaminopimelate ⇌ L-Glutamate + L-2-Acetamido-6-oxopimelate in the cytosol. Acetyl-L,L-diaminopimelate aminotransferase (EC 2.6.1.-), no gene assigned.
- 2-Oxoglutarate + N-Succinyl-L-2,6-diaminopimelate ⇌ L-Glutamate + N-Succinyl-L-2-amino-6-oxopimelate in the cytosol. N-Succinyl-L-2,6-diaminoheptanedioate:2-ocoglytarate (EC 2.6.1.17), no gene assigned.
- H2O + Acetyl-CoA + tetrahydrodipicolinate ⇌ CoA + L-2-Acetamido-6-oxopimelate in the cytosol. Acetyl-CoA:L-2,3,4,5-tetrahydrodipicolinate N2-acetyltransferase (EC 2.3.1.89), no gene assigned.
- H2O + N-acetyl-LL-2,6-diaminopimelate → Acetate + LL-2,6-Diaminopimelate in the cytosol. N6-Acetyl-LL-2,6-diaminoheptanedioate amidohydrolase (EC 3.5.1.47), no gene assigned.
- LL-2,6-Diaminopimelate ⇌ meso-2,6-Diaminopimelate in the cytosol. LL-2,6-Diaminoheptanedioate 2-epimerase (EC 5.1.1.7), no gene assigned.
- H+ + meso-2,6-Diaminopimelate → CO2 + L-Lysine in the cytosol. meso-2,6-Diaminoheptanedioate carboxy-lyase (EC 4.1.1.20), no gene assigned.
- H2O + NADP + meso-2,6-Diaminopimelate ⇌ NADPH + NH3 + H+ + L-2-Amino-6-oxopimelate in the cytosol. meso-2,6-diaminoheptanedioate:NADP+ oxidoreductase (deaminating) (EC 1.4.1.16), no gene assigned.
- ATP + meso-2,6-Diaminopimelate + UDP-N-acetylmuramoyl-L-alanyl-D-glutamate → ADP + Phosphate + H+ + UDP-N-acetylmuramoyl-L-alanyl-D-gamma-glutamyl-meso-2-6-diaminopimelate in the cytosol. UDP-N-acetylmuramoyl-L-alanyl-D-glutamate:meso-2,6- (EC 6.3.2.13), no gene assigned.
- ATP + Ala-Ala + UDP-N-acetylmuramoyl-L-alanyl-D-gamma-glutamyl-meso-2-6-diaminopimelate → ADP + Phosphate + H+ + UDP-N-acetylmuramoyl-L-alanyl-D-glutamyl-6-carboxy-L-lysyl-D-alanyl- D-alanine in the cytosol. UDP-N-acetylmuramoyl-L-alanyl-D-glutamyl-meso-2,6- (EC 6.3.2.10, 6.3.2.15), no gene assigned.
- NADP + tetrahydrodipicolinate ⇌ NADPH + H+ + Dihydrodipicolinate in the cytosol. 2,3,4,5-Tetrahydrodipicolinate:NADP+ oxidoreductase (EC 1.3.1.26), no gene assigned.

Subsystem: Lysine biosynthesis